Model Exported from COBRA Toolbox (hongzhonglu/yeast_GEM_multi_omics_analysis): Phenylalanine metabolism
Organism: Saccharomyces cerevisiae S288C
3 reactions and 5 genes.

- H+ + NADH + phenylacetaldehyde => 2-phenylethanol + NAD in the cytoplasm. aldehyde dehydrogenase (2-phenylethanol, NAD), encoded by ADH5 or SFA1 or ADH1.
- H+ + NADH + phenylacetaldehyde => 2-phenylethanol + NAD in the cytoplasm. aldehyde dehydrogenase (2-phenylethanol, NAD), encoded by ADH4 or ADH3.
- H+ + phenylacetic acid => 4-hydroxyphenyl acetate in the cytoplasm. R06790, no gene assigned. metabolites observed in metabolomics data (PR #156) | MetaNetX ID curated (PR #220)